One subsystem of AGORA2 Enterococcus casseliflavus EC20, a genome-scale metabolic model of Enterococcus casseliflavus EC20, version 2.01: 110 reactions and 11 genes.

1. 2-methylpropionyl-ACPmalonyl-[acyl-carrier-protein] C-acyltransferase (decarboxylating), EC 2.3.1.41
   2-methylpropionyl-ACP,isobutyryl-ACP + proton + Malonyl-[acyl-carrier protein] => 4-methyl-3-oxo-pentanoyl-ACP + acyl carrier protein + Carbon dioxide  (cytosol)
   Genes: ECBG_RS0102500 and ECBG_RS0102520

2. 4-methyl-3-oxo-pentanoyl-ACPNADP+ oxidoreductase, EC 1.1.1.100
   4-methyl-3-oxo-pentanoyl-ACP + proton + Nicotinamide adenine dinucleotide phosphate - reduced <=> 4-methyl-3-hydroxy-pentanoyl-ACP + Nicotinamide adenine dinucleotide phosphate  (cytosol)
   Genes: ECBG_RS0102515 or ECBG_RS0108010 or ECBG_RS0113300 or ECBG_RS0106095

3. 3-methylbutanoyl-ACPmalonyl-[acyl-carrier-protein] C-acyltransferase (decarboxylating), EC 2.3.1.41
   3-methylbutanoyl-ACP,isovaleryl-ACP + proton + Malonyl-[acyl-carrier protein] => 5-methyl-3-oxo-hexanoyl-ACP + acyl carrier protein + Carbon dioxide  (cytosol)
   Genes: ECBG_RS0102500 and ECBG_RS0102520

4. 5-methyl-3-oxo-hexanoyl-ACPNADP+ oxidoreductase, EC 1.1.1.100
   5-methyl-3-oxo-hexanoyl-ACP + proton + Nicotinamide adenine dinucleotide phosphate - reduced <=> 5-methyl-3-hydroxy-hexanoyl-ACP + Nicotinamide adenine dinucleotide phosphate  (cytosol)
   Genes: ECBG_RS0108010 or ECBG_RS0113300 or ECBG_RS0106095 or ECBG_RS0102515

5. 5-methyl-3-hydroxy-hexanoyl-ACP hydro-lyase, EC 4.2.1.59
   5-methyl-3-hydroxy-hexanoyl-ACP => 5-methyl-trans-hex-2-enoyl-ACP + Water  (cytosol)

6. 5-methyl-trans-hex-2-enoyl-ACPNAD+ oxidoreductase (A-specific), EC 1.3.1.9
   5-methyl-trans-hex-2-enoyl-ACP + proton + Nicotinamide adenine dinucleotide - reduced => 5-methyl-hexanoyl-ACP + Nicotinamide adenine dinucleotide  (cytosol)
   Genes: ECBG_RS0104010

7. 5-methyl-hexanoyl-ACPmalonyl-[acyl-carrier-protein] C-acyltransferase (decarboxylating), EC 2.3.1.41
   5-methyl-hexanoyl-ACP + proton + Malonyl-[acyl-carrier protein] => 7-methyl-3-oxo-octanoyl-ACP + acyl carrier protein + Carbon dioxide  (cytosol)
   Genes: ECBG_RS0102520 and ECBG_RS0102500

8. 7-methyl-3-oxo-octanoyl-ACPNADP+ oxidoreductase, EC 1.1.1.100
   7-methyl-3-oxo-octanoyl-ACP + proton + Nicotinamide adenine dinucleotide phosphate - reduced <=> 7-methyl-3-hydroxy-octanoyl-ACP + Nicotinamide adenine dinucleotide phosphate  (cytosol)
   Genes: ECBG_RS0102515 or ECBG_RS0113300 or ECBG_RS0108010 or ECBG_RS0106095

9. 7-methyl-3-hydroxy-octanoyl-ACP hydro-lyase, EC 4.2.1.59
   7-methyl-3-hydroxy-octanoyl-ACP => 7-methyl-trans-oct-2-enoyl-ACP + Water  (cytosol)

10. 7-methyl-trans-oct-2-enoyl-ACPNAD+ oxidoreductase (A-specific), EC 1.3.1.9
   7-methyl-trans-oct-2-enoyl-ACP + proton + Nicotinamide adenine dinucleotide - reduced => 7-methyl-octanoyl-ACP + Nicotinamide adenine dinucleotide  (cytosol)
   Genes: ECBG_RS0104010

11. 7-methyl-octanoyl-ACPmalonyl-[acyl-carrier-protein] C-acyltransferase (decarboxylating), EC 2.3.1.41
   7-methyl-octanoyl-ACP + proton + Malonyl-[acyl-carrier protein] => 9-methyl-3-oxo-decanoyl-ACP + acyl carrier protein + Carbon dioxide  (cytosol)
   Genes: ECBG_RS0102520 and ECBG_RS0102500

12. 9-methyl-3-oxo-decanoyl-ACPNADP+ oxidoreductase, EC 1.1.1.100
   9-methyl-3-oxo-decanoyl-ACP + proton + Nicotinamide adenine dinucleotide phosphate - reduced <=> 9-methyl-3-hydroxy-decanoyl-ACP + Nicotinamide adenine dinucleotide phosphate  (cytosol)
   Genes: ECBG_RS0113300 or ECBG_RS0108010 or ECBG_RS0106095 or ECBG_RS0102515

13. 9-methyl-3-hydroxy-decanoyl-ACP hydro-lyase, EC 4.2.1.59
   9-methyl-3-hydroxy-decanoyl-ACP => 9-methyl-trans-dec-2-enoyl-ACP + Water  (cytosol)

14. 9-methyl-trans-dec-2-enoyl-ACPNAD+ oxidoreductase (A-specific), EC 1.3.1.9
   9-methyl-trans-dec-2-enoyl-ACP + proton + Nicotinamide adenine dinucleotide - reduced => 9-methyl-decanoyl-ACP + Nicotinamide adenine dinucleotide  (cytosol)
   Genes: ECBG_RS0104010

15. 9-methyl-decanoyl-ACPmalonyl-[acyl-carrier-protein] C-acyltransferase (decarboxylating), EC 2.3.1.41
   9-methyl-decanoyl-ACP + proton + Malonyl-[acyl-carrier protein] => 11-methyl-3-oxo-dodecanoyl-ACP + acyl carrier protein + Carbon dioxide  (cytosol)
   Genes: ECBG_RS0102520 and ECBG_RS0102500

16. 11-methyl-3-oxo-dodecanoyl-ACPNADP+ oxidoreductase, EC 1.1.1.100
   11-methyl-3-oxo-dodecanoyl-ACP + proton + Nicotinamide adenine dinucleotide phosphate - reduced <=> 11-methyl-3-hydroxy-dodecanoyl-ACP + Nicotinamide adenine dinucleotide phosphate  (cytosol)
   Genes: ECBG_RS0102515 or ECBG_RS0113300 or ECBG_RS0108010 or ECBG_RS0106095

17. 11-methyl-3-hydroxy-dodecanoyl-ACP hydro-lyase, EC 4.2.1.59
   11-methyl-3-hydroxy-dodecanoyl-ACP => 11-methyl-trans-dodec-2-enoyl-ACP + Water  (cytosol)

18. 11-methyl-trans-dodec-2-enoyl-ACPNAD+ oxidoreductase (A-specific), EC 1.3.1.9
   11-methyl-trans-dodec-2-enoyl-ACP + proton + Nicotinamide adenine dinucleotide - reduced => 11-methyl-dodecanoyl-ACP + Nicotinamide adenine dinucleotide  (cytosol)
   Genes: ECBG_RS0104010

19. 11-methyl-dodecanoyl-ACPmalonyl-[acyl-carrier-protein] C-acyltransferase (decarboxylating), EC 2.3.1.41
   11-methyl-dodecanoyl-ACP + proton + Malonyl-[acyl-carrier protein] => 13-methyl-3-oxo-tetra-decanoyl-ACP + acyl carrier protein + Carbon dioxide  (cytosol)
   Genes: ECBG_RS0102520 and ECBG_RS0102500

20. 13-methyl-3-oxo-tetra-decanoyl-ACPNADP+ oxidoreductase, EC 1.1.1.100
   13-methyl-3-oxo-tetra-decanoyl-ACP + proton + Nicotinamide adenine dinucleotide phosphate - reduced <=> 13-methyl-3-hydroxy-tetra-decanoyl-ACP + Nicotinamide adenine dinucleotide phosphate  (cytosol)
   Genes: ECBG_RS0102515 or ECBG_RS0108010 or ECBG_RS0113300 or ECBG_RS0106095

21. 13-methyl-3-hydroxy-tetra-decanoyl-ACP hydro-lyase, EC 4.2.1.59
   13-methyl-3-hydroxy-tetra-decanoyl-ACP => 13-methyl-trans-tetra-dec-2-enoyl-ACP + Water  (cytosol)

22. 13-methyl-trans-tetra-dec-2-enoyl-ACPNAD+ oxidoreductase (A-specific), EC 1.3.1.9
   13-methyl-trans-tetra-dec-2-enoyl-ACP + proton + Nicotinamide adenine dinucleotide - reduced => 13-methyl-tetra-decanoyl-ACP + Nicotinamide adenine dinucleotide  (cytosol)
   Genes: ECBG_RS0104010

23. 13-methyl-tetra-decanoyl-ACPmalonyl-[acyl-carrier-protein] C-acyltransferase (decarboxylating), EC 2.3.1.41
   13-methyl-tetra-decanoyl-ACP + proton + Malonyl-[acyl-carrier protein] => 15-methyl-3-oxo-hexa-decanoyl-ACP + acyl carrier protein + Carbon dioxide  (cytosol)
   Genes: ECBG_RS0102520 and ECBG_RS0102500

24. 15-methyl-3-oxo-hexa-decanoyl-ACPNADP+ oxidoreductase, EC 1.1.1.100
   15-methyl-3-oxo-hexa-decanoyl-ACP + proton + Nicotinamide adenine dinucleotide phosphate - reduced <=> 15-methyl-3-hydroxy-hexa-decanoyl-ACP + Nicotinamide adenine dinucleotide phosphate  (cytosol)
   Genes: ECBG_RS0102515 or ECBG_RS0108010 or ECBG_RS0113300 or ECBG_RS0106095

25. 15-methyl-3-hydroxy-hexa-decanoyl-ACP hydro-lyase, EC 4.2.1.59
   15-methyl-3-hydroxy-hexa-decanoyl-ACP => 15-methyl-trans-hexa-dec-2-enoyl-ACP + Water  (cytosol)

26. 15-methyl-trans-hexa-dec-2-enoyl-ACPNAD+ oxidoreductase (A-specific), EC 1.3.1.9
   15-methyl-trans-hexa-dec-2-enoyl-ACP + proton + Nicotinamide adenine dinucleotide - reduced => 15-methyl-hexa-decanoyl-ACP + Nicotinamide adenine dinucleotide  (cytosol)
   Genes: ECBG_RS0104010

27. 4-methyl-3-oxo-hexanoyl-ACPmalonyl-[acyl-carrier-protein] C-acyltransferase (decarboxylating), EC 2.3.1.41
   2-methylbutanoyl-ACP,2-methylbutyryl-ACP + proton + Malonyl-[acyl-carrier protein] => 4-methyl-3-oxo-hexanoyl-ACP + acyl carrier protein + Carbon dioxide  (cytosol)
   Genes: ECBG_RS0102500 and ECBG_RS0102520

28. 4-methyl-3-oxo-hexanoyl-ACPNADP+ oxidoreductase, EC 1.1.1.100
   4-methyl-3-oxo-hexanoyl-ACP + proton + Nicotinamide adenine dinucleotide phosphate - reduced <=> 4-methyl-3-hydroxy-hexanoyl-ACP + Nicotinamide adenine dinucleotide phosphate  (cytosol)
   Genes: ECBG_RS0106095 or ECBG_RS0108010 or ECBG_RS0113300 or ECBG_RS0102515

29. 4-methyl-3-hydroxy-hexanoyl-ACP hydro-lyase, EC 4.2.1.59
   4-methyl-3-hydroxy-hexanoyl-ACP => 4-methyl-trans-hex-2-enoyl-ACP + Water  (cytosol)

30. 4-methyl-trans-hex-2-enoyl-ACPNAD+ oxidoreductase (A-specific), EC 1.3.1.9
   4-methyl-trans-hex-2-enoyl-ACP + proton + Nicotinamide adenine dinucleotide - reduced => 4-methyl-hexanoyl-ACP + Nicotinamide adenine dinucleotide  (cytosol)
   Genes: ECBG_RS0104010

31. 4-methyl-hexanoyl-ACPmalonyl-[acyl-carrier-protein] C-acyltransferase (decarboxylating), EC 2.3.1.41
   4-methyl-hexanoyl-ACP + proton + Malonyl-[acyl-carrier protein] => 6-methyl-3-oxo-octanoyl-ACP + acyl carrier protein + Carbon dioxide  (cytosol)
   Genes: ECBG_RS0102500 and ECBG_RS0102520

32. 6-methyl-3-oxo-octanoyl-ACPNADP+ oxidoreductase, EC 1.1.1.100
   6-methyl-3-oxo-octanoyl-ACP + proton + Nicotinamide adenine dinucleotide phosphate - reduced <=> 6-methyl-3-hydroxy-octanoyl-ACP + Nicotinamide adenine dinucleotide phosphate  (cytosol)
   Genes: ECBG_RS0106095 or ECBG_RS0113300 or ECBG_RS0108010 or ECBG_RS0102515

33. 6-methyl-3-hydroxy-octanoyl-ACP hydro-lyase, EC 4.2.1.59
   6-methyl-3-hydroxy-octanoyl-ACP => 6-methyl-trans-oct-2-enoyl-ACP + Water  (cytosol)

34. 6-methyl-trans-oct-2-enoyl-ACPNAD+ oxidoreductase (A-specific), EC 1.3.1.9
   6-methyl-trans-oct-2-enoyl-ACP + proton + Nicotinamide adenine dinucleotide - reduced => 6-methyl-octanoyl-ACP + Nicotinamide adenine dinucleotide  (cytosol)
   Genes: ECBG_RS0104010

35. 6-methyl-octanoyl-ACPmalonyl-[acyl-carrier-protein] C-acyltransferase (decarboxylating), EC 2.3.1.41
   6-methyl-octanoyl-ACP + proton + Malonyl-[acyl-carrier protein] => 8-methyl-3-oxo-decanoyl-ACP + acyl carrier protein + Carbon dioxide  (cytosol)
   Genes: ECBG_RS0102520 and ECBG_RS0102500

36. 8-methyl-3-oxo-decanoyl-ACPNADP+ oxidoreductase, EC 1.1.1.100
   8-methyl-3-oxo-decanoyl-ACP + proton + Nicotinamide adenine dinucleotide phosphate - reduced <=> 8-methyl-3-hydroxy-decanoyl-ACP + Nicotinamide adenine dinucleotide phosphate  (cytosol)
   Genes: ECBG_RS0106095 or ECBG_RS0113300 or ECBG_RS0108010 or ECBG_RS0102515

37. 8-methyl-3-hydroxy-decanoyl-ACP hydro-lyase, EC 4.2.1.59
   8-methyl-3-hydroxy-decanoyl-ACP => 8-methyl-trans-dec-2-enoyl-ACP + Water  (cytosol)

38. 8-methyl-trans-dec-2-enoyl-ACPNAD+ oxidoreductase (A-specific), EC 1.3.1.9
   8-methyl-trans-dec-2-enoyl-ACP + proton + Nicotinamide adenine dinucleotide - reduced => 8-methyl-decanoyl-ACP + Nicotinamide adenine dinucleotide  (cytosol)
   Genes: ECBG_RS0104010

39. 8-methyl-decanoyl-ACPmalonyl-[acyl-carrier-protein] C-acyltransferase (decarboxylating), EC 2.3.1.41
   8-methyl-decanoyl-ACP + proton + Malonyl-[acyl-carrier protein] => 10-methyl-3-oxo-dodecanoyl-ACP + acyl carrier protein + Carbon dioxide  (cytosol)
   Genes: ECBG_RS0102520 and ECBG_RS0102500

40. 10-methyl-3-oxo-dodecanoyl-ACPNADP+ oxidoreductase, EC 1.1.1.100
   10-methyl-3-oxo-dodecanoyl-ACP + proton + Nicotinamide adenine dinucleotide phosphate - reduced <=> 10-methyl-3-hydroxy-dodecanoyl-ACP + Nicotinamide adenine dinucleotide phosphate  (cytosol)
   Genes: ECBG_RS0106095 or ECBG_RS0108010 or ECBG_RS0113300 or ECBG_RS0102515

41. 10-methyl-3-hydroxy-dodecanoyl-ACP hydro-lyase, EC 4.2.1.59
   10-methyl-3-hydroxy-dodecanoyl-ACP => 10-methyl-trans-dodec-2-enoyl-ACP + Water  (cytosol)

42. 10-methyl-trans-dodec-2-enoyl-ACPNAD+ oxidoreductase (A-specific), EC 1.3.1.9
   10-methyl-trans-dodec-2-enoyl-ACP + proton + Nicotinamide adenine dinucleotide - reduced => 10-methyl-dodecanoyl-ACP + Nicotinamide adenine dinucleotide  (cytosol)
   Genes: ECBG_RS0104010

43. 10-methyl-dodecanoyl-ACPmalonyl-[acyl-carrier-protein] C-acyltransferase (decarboxylating), EC 2.3.1.41
   10-methyl-dodecanoyl-ACP + proton + Malonyl-[acyl-carrier protein] => 12-methyl-3-oxo-tetra-decanoyl-ACP + acyl carrier protein + Carbon dioxide  (cytosol)
   Genes: ECBG_RS0102500 and ECBG_RS0102520

44. 12-methyl-3-oxo-tetra-decanoyl-ACPNADP+ oxidoreductase, EC 1.1.1.100
   12-methyl-3-oxo-tetra-decanoyl-ACP + proton + Nicotinamide adenine dinucleotide phosphate - reduced <=> 12-methyl-3-hydroxy-tetra-decanoyl-ACP + Nicotinamide adenine dinucleotide phosphate  (cytosol)
   Genes: ECBG_RS0102515 or ECBG_RS0108010 or ECBG_RS0113300 or ECBG_RS0106095

45. 12-methyl-3-hydroxy-tetra-decanoyl-ACP hydro-lyase, EC 4.2.1.59
   12-methyl-3-hydroxy-tetra-decanoyl-ACP => 12-methyl-trans-tetra-dec-2-enoyl-ACP + Water  (cytosol)

46. 12-methyl-trans-tetra-dec-2-enoyl-ACPNAD+ oxidoreductase (A-specific), EC 1.3.1.9
   12-methyl-trans-tetra-dec-2-enoyl-ACP + proton + Nicotinamide adenine dinucleotide - reduced => 12-methyl-tetra-decanoyl-ACP + Nicotinamide adenine dinucleotide  (cytosol)
   Genes: ECBG_RS0104010

47. 12-methyl-tetra-decanoyl-ACPmalonyl-[acyl-carrier-protein] C-acyltransferase (decarboxylating), EC 2.3.1.41
   12-methyl-tetra-decanoyl-ACP + proton + Malonyl-[acyl-carrier protein] => 14-methyl-3-oxo-hexa-decanoyl-ACP + acyl carrier protein + Carbon dioxide  (cytosol)
   Genes: ECBG_RS0102500 and ECBG_RS0102520

48. 14-methyl-3-oxo-hexa-decanoyl-ACPNADP+ oxidoreductase, EC 1.1.1.100
   14-methyl-3-oxo-hexa-decanoyl-ACP + proton + Nicotinamide adenine dinucleotide phosphate - reduced <=> 14-methyl-3-hydroxy-hexa-decanoyl-ACP + Nicotinamide adenine dinucleotide phosphate  (cytosol)
   Genes: ECBG_RS0106095 or ECBG_RS0113300 or ECBG_RS0108010 or ECBG_RS0102515

49. 14-methyl-3-hydroxy-hexa-decanoyl-ACP hydro-lyase, EC 4.2.1.59
   14-methyl-3-hydroxy-hexa-decanoyl-ACP => 14-methyl-trans-hexa-dec-2-enoyl-ACP + Water  (cytosol)

50. 14-methyl-trans-hexa-dec-2-enoyl-ACPNAD+ oxidoreductase (A-specific), EC 1.3.1.9
   14-methyl-trans-hexa-dec-2-enoyl-ACP + proton + Nicotinamide adenine dinucleotide - reduced => 14-methyl-hexa-decanoyl-ACP + Nicotinamide adenine dinucleotide  (cytosol)
   Genes: ECBG_RS0104010

51. enoyl-[acyl-carrier-protein] reductase (NADH) (n-C10:0), EC 1.3.1.9
   proton + Nicotinamide adenine dinucleotide - reduced + trans-Dec-2-enoyl-[acyl-carrier protein] => Decanoyl-ACP (n-C10:0ACP) + Nicotinamide adenine dinucleotide  (cytosol)
   Genes: ECBG_RS0104010

52. 3-oxoacyl-[acyl-carrier-protein] synthase (n-C12:0), EC 2.3.1.41
   Decanoyl-ACP (n-C10:0ACP) + proton + Malonyl-[acyl-carrier protein] => 3-Oxododecanoyl-[acyl-carrier protein] + acyl carrier protein + Carbon dioxide  (cytosol)
   Genes: ECBG_RS0102520 and ECBG_RS0102500

53. 3-oxoacyl-[acyl-carrier-protein] reductase (n-C12:0), EC 1.1.1.100
   3-Oxododecanoyl-[acyl-carrier protein] + proton + Nicotinamide adenine dinucleotide phosphate - reduced <=> (R)-3-Hydroxydodecanoyl-[acyl-carrier protein] + Nicotinamide adenine dinucleotide phosphate  (cytosol)
   Genes: ECBG_RS0102515 or ECBG_RS0113300 or ECBG_RS0108010 or ECBG_RS0106095

54. 10-methyl-trans-undec-2-enoyl-ACPNAD+ oxidoreductase (A-specific), EC 1.3.1.9
   10-methyl-trans-undec-2-enoyl-ACP + proton + Nicotinamide adenine dinucleotide - reduced => 10-methyl-undecanoyl-ACP + Nicotinamide adenine dinucleotide  (cytosol)
   Genes: ECBG_RS0104010

55. 10-methyl-undecanoyl-ACPmalonyl-[acyl-carrier-protein] C-acyltransferase (decarboxylating), EC 2.3.1.41
   10-methyl-undecanoyl-ACP + proton + Malonyl-[acyl-carrier protein] => 12-methyl-3-oxo-tridecanoyl-ACP + acyl carrier protein + Carbon dioxide  (cytosol)
   Genes: ECBG_RS0102520 and ECBG_RS0102500

56. 12-methyl-3-oxo-tridecanoyl-ACPNADP+ oxidoreductase, EC 1.1.1.100
   12-methyl-3-oxo-tridecanoyl-ACP + proton + Nicotinamide adenine dinucleotide phosphate - reduced <=> 12-methyl-3-hydroxy-tridecanoyl-ACP + Nicotinamide adenine dinucleotide phosphate  (cytosol)
   Genes: ECBG_RS0106095 or ECBG_RS0108010 or ECBG_RS0113300 or ECBG_RS0102515

57. enoyl-[acyl-carrier-protein] reductase (NADH) (n-C12:0), EC 1.3.1.9
   proton + Nicotinamide adenine dinucleotide - reduced + trans-Dodec-2-enoyl-[acyl-carrier protein] => Dodecanoyl-ACP (n-C12:0ACP) + Nicotinamide adenine dinucleotide  (cytosol)
   Genes: ECBG_RS0104010

58. 3-oxoacyl-[acyl-carrier-protein] synthase (n-C14:0), EC 2.3.1.41
   Dodecanoyl-ACP (n-C12:0ACP) + proton + Malonyl-[acyl-carrier protein] => 3-Oxotetradecanoyl-[acyl-carrier protein] + acyl carrier protein + Carbon dioxide  (cytosol)
   Genes: ECBG_RS0102500 and ECBG_RS0102520

59. 3-oxoacyl-[acyl-carrier-protein] reductase (n-C14:0), EC 1.1.1.100
   3-Oxotetradecanoyl-[acyl-carrier protein] + proton + Nicotinamide adenine dinucleotide phosphate - reduced <=> (R)-3-Hydroxytetradecanoyl-[acyl-carrier protein] + Nicotinamide adenine dinucleotide phosphate  (cytosol)
   Genes: ECBG_RS0102515 or ECBG_RS0106095 or ECBG_RS0108010 or ECBG_RS0113300

60. 12-methyl-trans-tridec-2-enoyl-ACPNAD+ oxidoreductase (A-specific), EC 1.3.1.9
   12-methyl-trans-tridec-2-enoyl-ACP + proton + Nicotinamide adenine dinucleotide - reduced => 12-methyl-tridecanoyl-ACP + Nicotinamide adenine dinucleotide  (cytosol)
   Genes: ECBG_RS0104010

61. 12-methyl-tridecanoyl-ACPmalonyl-[acyl-carrier-protein] C-acyltransferase (decarboxylating), EC 2.3.1.41
   12-methyl-tridecanoyl-ACP + proton + Malonyl-[acyl-carrier protein] => 14-methyl-3-oxo-pentadecanoyl-ACP + acyl carrier protein + Carbon dioxide  (cytosol)
   Genes: ECBG_RS0102520 and ECBG_RS0102500

62. 14-methyl-3-oxo-pentadecanoyl-ACPNADP+ oxidoreductase, EC 1.1.1.100
   14-methyl-3-oxo-pentadecanoyl-ACP + proton + Nicotinamide adenine dinucleotide phosphate - reduced <=> 14-methyl-3-hydroxy-pentadecanoyl-ACP + Nicotinamide adenine dinucleotide phosphate  (cytosol)
   Genes: ECBG_RS0108010 or ECBG_RS0113300 or ECBG_RS0106095 or ECBG_RS0102515

63. enoyl-[acyl-carrier-protein] reductase (NADH) (n-C14:0), EC 1.3.1.9
   proton + Nicotinamide adenine dinucleotide - reduced + trans-Tetradec-2-enoyl-[acyl-carrier protein] => Myristoyl-ACP (n-C14:0ACP) + Nicotinamide adenine dinucleotide  (cytosol)
   Genes: ECBG_RS0104010

64. 3-oxoacyl-[acyl-carrier-protein] synthase (n-C16:0), EC 2.3.1.41
   proton + Malonyl-[acyl-carrier protein] + Myristoyl-ACP (n-C14:0ACP) => 3-Oxohexadecanoyl-[acyl-carrier protein] + acyl carrier protein + Carbon dioxide  (cytosol)
   Genes: ECBG_RS0102500 and ECBG_RS0102520

65. 3-oxoacyl-[acyl-carrier-protein] reductase (n-C16:0), EC 1.1.1.100
   3-Oxohexadecanoyl-[acyl-carrier protein] + proton + Nicotinamide adenine dinucleotide phosphate - reduced <=> R-3-hydroxypalmitoyl-[acyl-carrier protein] + Nicotinamide adenine dinucleotide phosphate  (cytosol)
   Genes: ECBG_RS0106095 or ECBG_RS0113300 or ECBG_RS0108010 or ECBG_RS0102515

66. 14-methyl-trans-pentadec-2-enoyl-ACPNAD+ oxidoreductase (A-specific), EC 1.3.1.9
   14-methyl-trans-pentadec-2-enoyl-ACP + proton + Nicotinamide adenine dinucleotide - reduced => 14-methyl-pentadecanoyl-ACP + Nicotinamide adenine dinucleotide  (cytosol)
   Genes: ECBG_RS0104010

67. enoyl-[acyl-carrier-protein] reductase (NADH) (n-C16:0), EC 1.3.1.9
   proton + Nicotinamide adenine dinucleotide - reduced + trans-Hexadec-2-enoyl-[acyl-carrier protein] => Nicotinamide adenine dinucleotide + Palmitoyl-ACP (n-C16:0ACP)  (cytosol)
   Genes: ECBG_RS0104010

68. 3-oxoacyl-[acyl-carrier-protein] synthase (n-C18:0), EC 2.3.1.41
   proton + Malonyl-[acyl-carrier protein] + Palmitoyl-ACP (n-C16:0ACP) => 3-Oxooctadecanoyl-[acyl-carrier protein] + acyl carrier protein + Carbon dioxide  (cytosol)
   Genes: ECBG_RS0102500 and ECBG_RS0102520

69. 3-oxoacyl-[acyl-carrier-protein] reductase (n-C18:0), EC 1.1.1.100
   3-Oxooctadecanoyl-[acyl-carrier protein] + proton + Nicotinamide adenine dinucleotide phosphate - reduced <=> (R)-3-Hydroxyoctadecanoyl-[acyl-carrier protein] + Nicotinamide adenine dinucleotide phosphate  (cytosol)
   Genes: ECBG_RS0106095 or ECBG_RS0108010 or ECBG_RS0113300 or ECBG_RS0102515

70. enoyl-[acyl-carrier-protein] reductase (NADH) (n-C18:0), EC 1.3.1.9
   proton + Nicotinamide adenine dinucleotide - reduced + trans-octadec-2-enoyl-[acyl-carrier protein] => Nicotinamide adenine dinucleotide + Octadecanoyl-ACP (n-C18:0ACP)  (cytosol)
   Genes: ECBG_RS0104010

71. enoyl-[acyl-carrier-protein] reductase (NADH) (n-C4:0), EC 1.3.1.9
   But-2-enoyl-[acyl-carrier protein] + proton + Nicotinamide adenine dinucleotide - reduced => Butyryl-ACP (n-C4:0ACP) + Nicotinamide adenine dinucleotide  (cytosol)
   Genes: ECBG_RS0104010

72. 3-oxoacyl-[acyl-carrier-protein] synthase (n-C6:0), EC 2.3.1.41
   Butyryl-ACP (n-C4:0ACP) + proton + Malonyl-[acyl-carrier protein] => 3-Oxohexanoyl-[acyl-carrier protein] + acyl carrier protein + Carbon dioxide  (cytosol)
   Genes: ECBG_RS0102520 and ECBG_RS0102500

73. 3-oxoacyl-[acyl-carrier-protein] reductase (n-C6:0), EC 1.1.1.100
   3-Oxohexanoyl-[acyl-carrier protein] + proton + Nicotinamide adenine dinucleotide phosphate - reduced <=> (R)-3-Hydroxyhexanoyl-[acyl-carrier protein] + Nicotinamide adenine dinucleotide phosphate  (cytosol)
   Genes: ECBG_RS0102515 or ECBG_RS0106095 or ECBG_RS0113300 or ECBG_RS0108010

74. 4-methyl-trans-pent-2-enoyl-ACPNAD+ oxidoreductase (A-specific), EC 1.3.1.9
   4-methyl-trans-pent-2-enoyl-ACP + proton + Nicotinamide adenine dinucleotide - reduced => 4-methyl-pentanoyl-ACP + Nicotinamide adenine dinucleotide  (cytosol)
   Genes: ECBG_RS0104010

75. 4-methyl-pentanoyl-ACPmalonyl-[acyl-carrier-protein] C-acyltransferase (decarboxylating), EC 2.3.1.41
   4-methyl-pentanoyl-ACP + proton + Malonyl-[acyl-carrier protein] => 6-methyl-3-oxo-heptanoyl-ACP + acyl carrier protein + Carbon dioxide  (cytosol)
   Genes: ECBG_RS0102520 and ECBG_RS0102500

76. 6-methyl-3-oxo-heptanoyl-ACPNADP+ oxidoreductase, EC 1.1.1.100
   6-methyl-3-oxo-heptanoyl-ACP + proton + Nicotinamide adenine dinucleotide phosphate - reduced <=> 6-methyl-3-hydroxy-heptanoyl-ACP + Nicotinamide adenine dinucleotide phosphate  (cytosol)
   Genes: ECBG_RS0108010 or ECBG_RS0113300 or ECBG_RS0106095 or ECBG_RS0102515

77. enoyl-[acyl-carrier-protein] reductase (NADH) (n-C6:0), EC 1.3.1.9
   proton + Nicotinamide adenine dinucleotide - reduced + trans-Hex-2-enoyl-[acyl-carrier protein] => Hexanoyl-ACP (n-C6:0ACP) + Nicotinamide adenine dinucleotide  (cytosol)
   Genes: ECBG_RS0104010

78. 3-oxoacyl-[acyl-carrier-protein] synthase (n-C8:0), EC 2.3.1.41
   proton + Hexanoyl-ACP (n-C6:0ACP) + Malonyl-[acyl-carrier protein] => 3-Oxooctanoyl-[acyl-carrier protein] + acyl carrier protein + Carbon dioxide  (cytosol)
   Genes: ECBG_RS0102500 and ECBG_RS0102520

79. 3-oxoacyl-[acyl-carrier-protein] reductase (n-C8:0), EC 1.1.1.100
   3-Oxooctanoyl-[acyl-carrier protein] + proton + Nicotinamide adenine dinucleotide phosphate - reduced <=> (R)-3-Hydroxyoctanoyl-[acyl-carrier protein] + Nicotinamide adenine dinucleotide phosphate  (cytosol)
   Genes: ECBG_RS0113300 or ECBG_RS0108010 or ECBG_RS0106095 or ECBG_RS0102515

80. 6-methyl-trans-hept-2-enoyl-ACPNAD+ oxidoreductase (A-specific), EC 1.3.1.9
   6-methyl-trans-hept-2-enoyl-ACP + proton + Nicotinamide adenine dinucleotide - reduced => 6-methyl-heptanoyl-ACP + Nicotinamide adenine dinucleotide  (cytosol)
   Genes: ECBG_RS0104010

81. 6-methyl-heptanoyl-ACPmalonyl-[acyl-carrier-protein] C-acyltransferase (decarboxylating), EC 2.3.1.41
   6-methyl-heptanoyl-ACP + proton + Malonyl-[acyl-carrier protein] => 8-methyl-3-oxo-nonanoyl-ACP + acyl carrier protein + Carbon dioxide  (cytosol)
   Genes: ECBG_RS0102520 and ECBG_RS0102500

82. 8-methyl-3-oxo-nonanoyl-ACPNADP+ oxidoreductase, EC 1.1.1.100
   8-methyl-3-oxo-nonanoyl-ACP + proton + Nicotinamide adenine dinucleotide phosphate - reduced <=> 8-methyl-3-hydroxy-nonanoyl-ACP + Nicotinamide adenine dinucleotide phosphate  (cytosol)
   Genes: ECBG_RS0106095 or ECBG_RS0113300 or ECBG_RS0108010 or ECBG_RS0102515

83. enoyl-[acyl-carrier-protein] reductase (NADH) (n-C8:0), EC 1.3.1.9
   proton + Nicotinamide adenine dinucleotide - reduced + trans-Oct-2-enoyl-[acyl-carrier protein] => Nicotinamide adenine dinucleotide + Octanoyl-ACP (n-C8:0ACP)  (cytosol)
   Genes: ECBG_RS0104010

84. 3-oxoacyl-[acyl-carrier-protein] synthase (n-C10:0), EC 2.3.1.41
   proton + Malonyl-[acyl-carrier protein] + Octanoyl-ACP (n-C8:0ACP) => 3-Oxodecanoyl-[acyl-carrier protein] + acyl carrier protein + Carbon dioxide  (cytosol)
   Genes: ECBG_RS0102520 and ECBG_RS0102500

85. 3-oxoacyl-[acyl-carrier-protein] reductase (n-C10:0), EC 1.1.1.100
   3-Oxodecanoyl-[acyl-carrier protein] + proton + Nicotinamide adenine dinucleotide phosphate - reduced <=> (R)-3-Hydroxydecanoyl-[acyl-carrier protein] + Nicotinamide adenine dinucleotide phosphate  (cytosol)
   Genes: ECBG_RS0106095 or ECBG_RS0108010 or ECBG_RS0113300 or ECBG_RS0102515

86. 8-methyl-trans-non-2-enoyl-ACPNAD+ oxidoreductase (A-specific), EC 1.3.1.9
   8-methyl-trans-non-2-enoyl-ACP + proton + Nicotinamide adenine dinucleotide - reduced => 8-methyl-nonanoyl-ACP + Nicotinamide adenine dinucleotide  (cytosol)
   Genes: ECBG_RS0104010

87. 8-methyl-nonanoyl-ACPmalonyl-[acyl-carrier-protein] C-acyltransferase (decarboxylating), EC 2.3.1.41
   8-methyl-nonanoyl-ACP + proton + Malonyl-[acyl-carrier protein] => 10-methyl-3-oxo-undecanoyl-ACP + acyl carrier protein + Carbon dioxide  (cytosol)
   Genes: ECBG_RS0102520 and ECBG_RS0102500

88. 10-methyl-3-oxo-undecanoyl-ACPNADP+ oxidoreductase, EC 1.1.1.100
   10-methyl-3-oxo-undecanoyl-ACP + proton + Nicotinamide adenine dinucleotide phosphate - reduced <=> 10-methyl-3-hydroxy-undecanoyl-ACP + Nicotinamide adenine dinucleotide phosphate  (cytosol)
   Genes: ECBG_RS0106095 or ECBG_RS0108010 or ECBG_RS0113300 or ECBG_RS0102515

89. 3-hydroxyacyl-CoA dehydratase (3-hydroxybutanoyl-CoA), EC 4.2.1.17
   (S)-3-hydroxybutanoyl-CoA(4-) <=> crotonoyl-CoA(4-) + Water  (cytosol)
   Genes: P0G38_RS09540 [WP_005225996.1]

90. 3-hydroxyacyl-CoA dehydratase (3-hydroxyisobutyryl-CoA), EC 4.2.1.17
   2-Methylprop-2-enoyl-CoA + Water => (S)-3-Hydroxyisobutyryl-CoA  (cytosol)
   Genes: P0G38_RS09540 [WP_005225996.1]

91. 3-hydroxyacyl-CoA dehydratase (3-hydroxyoctanoyl-CoA), EC 4.2.1.17
   (S)-3-Hydroxyoctanoyl-CoA <=> Water + trans-Oct-2-enoyl-CoA  (cytosol)
   Genes: P0G38_RS09540 [WP_005225996.1]

92. 3-hydroxyacyl-CoA dehydratase (3-hydroxydecanoyl-CoA), EC 4.2.1.17
   (S)-3-Hydroxydecanoyl-CoA <=> trans-Dec-2-enoyl-CoA + Water  (cytosol)
   Genes: P0G38_RS09540 [WP_005225996.1]

93. 3-hydroxyacyl-CoA dehydratase (3-hydroxydodecanoyl-CoA), EC 4.2.1.17
   (S)-3-Hydroxydodecanoyl-CoA <=> trans-Dodec-2-enoyl-CoA + Water  (cytosol)
   Genes: P0G38_RS09540 [WP_005225996.1]

94. 3-hydroxyacyl-CoA dehydratase (3-hydroxytetradecanoyl-CoA), EC 4.2.1.17
   (S)-3-Hydroxytetradecanoyl-CoA <=> Water + trans-Tetradec-2-enoyl-CoA  (cytosol)
   Genes: P0G38_RS09540 [WP_005225996.1]

95. 3-hydroxyacyl-CoA dehydratase (3-hydroxyhexadecanoyl-CoA), EC 4.2.1.17
   (S)-3-Hydroxyhexadecanoyl-CoA <=> Water + trans-Hexadec-2-enoyl-CoA  (cytosol)
   Genes: P0G38_RS09540 [WP_005225996.1]

96. 2-Methylprop-2-enoyl-CoA (2-Methylbut-2-enoyl-CoA), EC 4.2.1.17
   2-methylcrotonoyl-CoA(4-) + Water <=> (2S,3S)-3-hydroxy-2-methylbutanoyl-CoA(4-)  (cytosol)
   Genes: P0G38_RS09540 [WP_005225996.1]

97. Fatty-Acid- Coenzyme A Ligase (Tetradecanoate), EC 6.2.1.3
   ATP + Coenzyme A + tetradecanoate (n-C14:0) => AMP + Diphosphate + Tetradecanoyl-CoA (n-C14:0CoA)  (cytosol)
   Genes: ECBG_RS0107890

98. C160 Fatty Acid Activation, EC 6.2.1.3
   ATP + Coenzyme A + Hexadecanoate (n-C16:0) => AMP + Palmitoyl-CoA (n-C16:0CoA) + Diphosphate  (cytosol)
   Genes: ECBG_RS0107890

99. Fatty-Acid- Coenzyme A Ligase (Hexadecenoate)
   ATP + Coenzyme A + Hexadecenoate (n-C16:1) <=> AMP + Hexadecenoyl-CoA (n-C16:1CoA) + Diphosphate  (cytosol)
   Genes: ECBG_RS0107890

100. C180 Fatty Acid Activation, EC 6.2.1.3
   ATP + Coenzyme A + octadecanoate (n-C18:0) => AMP + Diphosphate + Stearoyl-CoA (n-C18:0CoA)  (cytosol)
   Genes: ECBG_RS0107890

101. C181 Fatty Acid Activation, EC 6.2.1.3
   ATP + Coenzyme A + octadecenoate (n-C18:1) => AMP + Octadecenoyl-CoA (n-C18:1CoA) + Diphosphate  (cytosol)
   Genes: ECBG_RS0107890

102. fatty-acid--CoA ligase (ANTEISO15), EC 6.2.1.3
   ATP + Coenzyme A + Fatty acid (Anteiso-C15:0) <=> fa4coa,Anteiso-C15:0 CoA Anteisopentadecanoyl-CoA + AMP + Diphosphate  (cytosol)
   Genes: ECBG_RS0107890

103. fatty-acid--CoA ligase (ANTEISO17), EC 6.2.1.3
   ATP + Coenzyme A + Fatty acid (Anteiso-C17:0) <=> fa12coa,Anteiso-C17:0 CoA Anteisoheptadecanoyl-CoA + AMP + Diphosphate  (cytosol)
   Genes: ECBG_RS0107890

104. fatty-acid--CoA ligase (ISO14), EC 6.2.1.3
   ATP + Coenzyme A + Fatty acid (Iso-C14:0) <=> AMP + fa1coa,Iso-C14:0 CoA Isotetradecanoyl-CoA + Diphosphate  (cytosol)
   Genes: ECBG_RS0107890

105. fatty-acid--CoA ligase (ISO15), EC 6.2.1.3
   ATP + Coenzyme A + Fatty acid (Iso-C15:0) <=> AMP + fa3coa,Iso-C15:0 CoA Isopentadecanoyl-CoA + Diphosphate  (cytosol)
   Genes: ECBG_RS0107890

106. fatty-acid--CoA ligase (ISO16), EC 6.2.1.3
   ATP + Coenzyme A + Fatty acid (iso-C16:0) <=> AMP + fa6coa,Iso-C16:0 CoA Isohexadecanoyl-CoA + Diphosphate  (cytosol)
   Genes: ECBG_RS0107890

107. fatty-acid--CoA ligase (ISO17), EC 6.2.1.3
   ATP + Coenzyme A + Fatty acid (Iso-C17:0) <=> AMP + fa11coa, Iso-C17:0 CoA Isoheptadecanoyl-CoA + Diphosphate  (cytosol)
   Genes: ECBG_RS0107890

108. beta-ketoacyl-ACP synthase, EC 2.3.1.41
   Acetyl-ACP + proton + Malonyl-[acyl-carrier protein] => acyl carrier protein + Acetoacetyl-ACP + Carbon dioxide  (cytosol)
   Genes: ECBG_RS0102520 and ECBG_RS0102500

109. 3-oxoacyl-[acyl-carrier-protein] reductase (n-C4:0), EC 1.1.1.100
   Acetoacetyl-ACP + proton + Nicotinamide adenine dinucleotide phosphate - reduced <=> (3R)-3-Hydroxyacyl-[acyl-carrier protein] + Nicotinamide adenine dinucleotide phosphate  (cytosol)
   Genes: ECBG_RS0106095 or ECBG_RS0108010 or ECBG_RS0113300 or ECBG_RS0102515

110. Palmitoyl Coenzyme A Hydrolase
   arachidyl coenzyme A + Water <=> arachidate + Coenzyme A + proton  (cytosol)
   Genes: WP_015510366.1 or ECBG_RS0109135

Genes: ECBG_RS0106095, ECBG_RS0108010, ECBG_RS0113300, ECBG_RS0102515, ECBG_RS0102520, ECBG_RS0102500, ECBG_RS0104010, P0G38_RS09540, ECBG_RS0107890, WP_015510366.1, ECBG_RS0109135

Subsystem: Fatty acid synthesis